One subsystem of Pseudomonas_aeruginosa_PAO1_SEED_model (yw595/SEED), a genome-scale metabolic model of Pseudomonas aeruginosa PAO1: 6 reactions and 6 genes.
The model file names no subsystems; reactions are grouped by the subsystem or pathway that their identifiers have in BiGG, VMH, KEGG or MetaCyc, so a group may be only a fragment of its pathway.

1. 4-hydroxyphenylacetate,NADH:oxygen oxidoreductase (3-hydroxylating), EC 1.14.13.3
   NADH + O2 + H+ + 4-Hydroxyphenylacetate => H2O + NAD + Homoprotocatechuate  (cytosol)
   Genes: PA4091,PA4092

2. 3,4-Dihydroxyphenylacetate:oxygen 2,3-oxidoreductase (decyclizing), EC 1.13.11.15
   O2 + Homoprotocatechuate => H+ + 5-Carboxymethyl-2-hydroxymuconic semialdehyde  (cytosol)
   Genes: hpcB

3. 5-carboxymethyl-2-hydroxymuconic-semialdehyde:NAD+ oxidoreductase, EC 1.2.1.45
   H2O + NAD + 5-Carboxymethyl-2-hydroxymuconic semialdehyde <=> NADH + 2 H+ + 5-Carboxymethyl-2-hydroxymuconate  (cytosol)
   Genes: hpcC

4. Homogentisate:oxygen 1,2-oxidoreductase (decyclizing), EC 1.13.11.5
   O2 + Homogentisate => H+ + 4-Maleylacetoacetate  (cytosol)
   Genes: hmgA

5. 4-Maleylacetoacetate cis-trans-isomerase, EC 5.2.1.2
   4-Maleylacetoacetate <=> Fumarylacetoacetate  (cytosol)
   Genes: PA2473,PA2007,PA1655,PA3035

6. 4-Fumarylacetoacetate fumarylhydrola, EC 3.7.1.2
   H2O + Fumarylacetoacetate => H+ + Fumarate + Acetoacetate  (cytosol)
   Genes: fahA

Genes: hpcC, PA4091,PA4092, fahA, hmgA, hpcB, PA2473,PA2007,PA1655,PA3035

Subsystem: Tyrosine metabolism